Lactobacillus plantarum strain Nizo2029 (Tjmoutinho/Lactobacillus), a genome-scale metabolic model of Lactiplantibacillus plantarum: subsystems with one or two reactions
The model file names no subsystems; reactions are grouped by the subsystem or pathway that their identifiers have in BiGG, VMH, KEGG or MetaCyc, so a group may be only a fragment of its pathway.

Biosynthesis of siderophore group nonribosomal peptides
- H2O + Isochorismate -> Pyruvate + 2,3-Dihydroxy-2,3-dihydrobenzoate in the cytosol. Isochorismate pyruvate-hydrolase (EC 3.3.2.1), encoded by 1590_._231_._peg_._545.

Limonene and pinene degradation
- H2O + NAD + trans-2-Methyl-5-isopropylhexa-2,5-dienal <-> NADH + 2 H+ + trans-2-Methyl-5-isopropylhexa-2,5-dienoic acid in the cytosol. trans-2-Methyl-5-isopropylhexa-2,5-dienal dehydrogenase (EC 1.2.1.-), encoded by 1590_._231_._peg_._2169.
- H2O + NAD + cis-2-Methyl-5-isopropylhexa-2,5-dienal <-> NADH + 2 H+ + cis-2-Methyl-5-isopropylhexa-2,5-dienoic acid in the cytosol. cis-2-Methyl-5-isopropylhexa-2,5-dienal dehydrogenase (EC 1.2.1.-), encoded by 1590_._231_._peg_._2169.

S-adenosyl-L-methionine cycle I
- S-Ribosylhomocysteine -> Homocysteine + 4-5-dihydroxy-2-3-pentanedione in the cytosol. S-ribosylhomocysteine lyase (EC 4.4.1.21), encoded by 1590_._231_._peg_._3150.

superpathway of purines degradation in plants
- H2O + H+ + Guanosine <-> NH3 + Xanthosine in the cytosol. Guanosine aminohydrolase (EC 3.5.4.15), encoded by 1590_._231_._peg_._2156.

homospermidine biosynthesis
- Putrescine + Spermidine <-> 1,3-Propanediamine + Homospermidine in the cytosol. Spermidine:putrescine 4-aminobutyltransferase (propane-1,3-diamine-forming) (EC 2.5.1.44, 2.5.1.45), encoded by 1590_._231_._peg_._527.

(aminomethyl)phosphonate degradation
- H2O + PPi -> 2 Phosphate + H+ in the cytosol. diphosphate phosphohydrolase (EC 3.6.1.1), encoded by 1590_._231_._peg_._117.

Tropane, piperidine and pyridine alkaloid biosynthesis
- 2 Putrescine <-> NH3 + Homospermidine in the cytosol. Putrescine:putrescine 4-aminobutyltransferase (ammonia-forming) (EC 2.5.1.44), encoded by 1590_._231_._peg_._527.

pyruvate fermentation to opines
- H2O + NAD + beta-Alanopine <-> NADH + Pyruvate + H+ + beta-Alanine in the cytosol. N-(D-1-carboxyethyl)-beta-alanine:NAD+ oxidoreductase (beta-alanine-forming) (EC 1.5.1.26), encoded by 1590_._231_._peg_._91.

L-proline biosynthesis II (from arginine)
- H2O + 2 H+ + Citrulline <-> CO2 + NH3 + Ornithine in the cytosol. L-Citrulline N5-carbamoyldihydrolase (EC 3.5.1.20), encoded by 1590_._231_._peg_._1985 or 1590_._231_._peg_._2170 or 1590_._231_._peg_._2909 or 1590_._231_._peg_._343.

poly(ribitol phosphate) wall teichoic acid biosynthesis I (B. subtilis)
- UDP-N-acetyl-D-mannosamine + Undecaprenyl diphospho N-acetyl-glucosamine <-> UDP + N-Acetyl-beta-D-mannosaminyl-1,4-N-acetyl-D- glucosaminyldiphosphoundecaprenol in the cytosol. UDP-N-acetyl-D-mannosamine:N-acetyl-beta-D-glucosaminyldiphosphoundecaprenol beta-1,4-N-acetylmannosaminyltransferase (EC 2.4.1.187), encoded by 1590_._231_._peg_._857.

fructan biosynthesis
- 2 Sucrose <-> D-Glucose + 1F-beta-D-Fructosylsucrose in the cytosol. sucrose:sucrose 1'-beta-D-fructosyltransferase (EC 2.4.1.99), encoded by 1590_._231_._peg_._858 or 1590_._231_._peg_._962.

glycerol degradation I
- Glycerol [cytosol] <-> Glycerol [extracellular]. glycerol transport in/out via diffusion reversible, encoded by 1590_._231_._peg_._1865 or 1590_._231_._peg_._230 or 1590_._231_._peg_._2874 or 1590_._231_._peg_._3058 or 1590_._231_._peg_._713.

citrate lyase activation
- ATP + Dephospho-CoA <-> Adenine + 2'-(5''-triphosphoribosyl)-3'-dephospho-CoA in the cytosol. ATP:3'-dephospho-CoA 5-triphosphoribosyltransferase (EC 2.4.2.52, 2.7.8.25), encoded by 1590_._231_._peg_._1041.

Clavulanic acid biosynthesis
- L-Arginine + Glyceraldehyde3-phosphate <-> Phosphate + H+ + L-N2-(2-Carboxyethyl)arginine in the cytosol. rxn03762 (EC 2.5.1.66), encoded by 1590_._231_._peg_._1053 or 1590_._231_._peg_._1766.

Synthesis and degradation of ketone bodies
- H2O + Acetyl-CoA + Acetoacetyl-CoA -> CoA + H+ + HMG-CoA in the cytosol. acetyl-CoA:acetoacetyl-CoA C-acetyltransferase (thioester-hydrolysing, carboxymethyl-forming) (EC 2.3.3.10, 4.1.3.5), encoded by 1590_._231_._peg_._776.

Arachidonic acid metabolism
- 2 GSH + 15(S)-HPETE <-> H2O + Oxidized glutathione + 15(S)-HETE in the cytosol. Glutathione: 15-HPETE oxidoreductase (EC 1.11.1.9), encoded by 1590_._231_._peg_._1590.
- 2 GSH + 5(S)-HPETE <-> H2O + Oxidized glutathione + 5-HETE in the cytosol. Glutathione: 5-HPETE oxidoreductase (EC 1.11.1.9), encoded by 1590_._231_._peg_._1590.

Ether lipid metabolism
- CMP + 2 H+ + Plasmenylethanolamine <-> CDPethanolamine + 1-Alkenyl-2-acylglycerol in the cytosol. rxn07261 (EC 2.7.8.1), encoded by 1590_._231_._peg_._1511.
- CDPethanolamine + 1-Alkyl-2-acylglycerol <-> CMP + 2 H+ + 1-Alkyl-2-acylglycerophosphoethanolamine in the cytosol. CDPethanolamine:1-alkyl-2-acylglycerol ethanolaminephosphotransferase (EC 2.7.8.1), encoded by 1590_._231_._peg_._1511.

Lipoic acid metabolism
- ATP + Lipoate <-> PPi + Lipoyl-AMP in the cytosol. ATP:lipoate adenylyltransferase (EC 2.7.7.63), encoded by 1590_._231_._peg_._520 or 1590_._231_._peg_._927.

succinoglycan biosynthesis
- UDP-galactose + Undecaprenylphosphate <-> UMP + alpha-D-Galactosyl-diphosphoundecaprenol in the cytosol. UDP galactose:undecaprenyl-phosphate galactose phosphotransferase (EC 2.7.8.6), encoded by 1590_._231_._peg_._1666 or 1590_._231_._peg_._1967.

Polycyclic aromatic hydrocarbon degradation
- H2O + NAD + 1-Hydroxy-2-naphthaldehyde <-> NADH + 2 H+ + 1-Hydroxy-2-naphthoate in the cytosol. rxn03921 (EC 1.2.1.-), encoded by 1590_._231_._peg_._2169.
- H2O + NAD + o-Formylbenzoic acid <-> NADH + 2 H+ + Phthalate in the cytosol. 2-formylbenzoate:NAD+ oxidoreductase (EC 1.2.1.78), encoded by 1590_._231_._peg_._2169.

Chloroalkane and chloroalkene degradation
- NAD + trans-3-Chloro-2-propene-1-ol <-> NADH + H+ + 3-Chloroallyl aldehyde in the cytosol. trans-3-Chloro-2-propene-1-ol:NAD+ oxidoreductase (EC 1.1.1.1), encoded by 1590_._231_._peg_._1319 or 1590_._231_._peg_._1687 or 1590_._231_._peg_._383 or 1590_._231_._peg_._548 or 1590_._231_._peg_._625.
- NAD + cis-3-Chloro-2-propene-1-ol <-> NADH + H+ + cis-3-Chloroallyl aldehyde in the cytosol. cis-3-Chloro-2-propene-1-ol:NAD+ oxidoreductase (EC 1.1.1.1), encoded by 1590_._231_._peg_._1319 or 1590_._231_._peg_._1687 or 1590_._231_._peg_._383 or 1590_._231_._peg_._548 or 1590_._231_._peg_._625.

Flavone and flavonol biosynthesis
- S-Adenosyl-L-methionine + Apigenin <-> S-Adenosyl-homocysteine + H+ + Acacetin in the cytosol. S-Adenosyl-L-methionine:5,7,4'-trihydroxyflavone 4'-O-methyltransferase (EC 2.1.1.75), encoded by 1590_._231_._peg_._2581 or 1590_._231_._peg_._575.

Butanoate metabolism
- ACTN <-> (S)-Acetoin in the cytosol. (R)-Acetoin racemase (EC 5.1.2.4), encoded by 1590_._231_._peg_._1554 or 1590_._231_._peg_._2568.

rubber biosynthesis
- Isopentenyldiphosphate + Farnesyldiphosphate -> PPi + H+ + trans,trans,cis-Geranylgeranyl diphosphate in the cytosol. Farnesyl diphosphate:Isopentenyl diphosphate farnesyl cistransferase (EC 2.5.1.-), encoded by 1590_._231_._peg_._790.

Nitrogen metabolism
- H2O + NADP + Nitrite <-> NADPH + H+ + Nitrate in the cytosol. nitrite:NADP+ oxidoreductase (EC 1.7.1.2, 1.7.1.3), encoded by 1590_._231_._peg_._2664.

sophoraflavanone G biosynthesis
- DMAPP + Leachianone G <-> PPi + H+ + Sophoraflavanone G in the cytosol. dimethylallyl-diphosphate:leachianone-G 2''-dimethylallyltransferase (EC 2.5.1.71), encoded by 1590_._231_._peg_._2212.

galactitol degradation
- NAD + Galactitol 1-phosphate <-> NADH + L-Tagatose 6-phosphate in the cytosol. galactitol-1-phosphate:NAD+ oxidoreductase (EC 1.1.1.251), encoded by 1590_._231_._peg_._333 or 1590_._231_._peg_._334.

glycerol degradation V
- Phosphoenolpyruvate + Glycerone <-> Pyruvate + Glycerone-phosphate in the cytosol. Phosphoenolpyruvate:glycerone phosphotransferase (EC 2.7.1.121), encoded by 1590_._231_._peg_._229 or 1590_._231_._peg_._229 or 1590_._231_._peg_._228 or (1590_._231_._peg_._226 or 1590_._231_._peg_._227).

Fatty Acid Degradation
- NAD + 1-Alcohol <-> NADH + H+ + RCHO in the cytosol. primary_alcohol:NAD+ oxidoreductase (EC 1.1.1.1, 1.1.1.71), encoded by 1590_._231_._peg_._1319 or 1590_._231_._peg_._1687 or 1590_._231_._peg_._383 or 1590_._231_._peg_._548 or 1590_._231_._peg_._625.
- 2 Acetyl-CoA -> CoA + Acetoacetyl-CoA in the cytosol. Acetyl-CoA:acetyl-CoA C-acetyltransferase (EC 2.3.1.9), no gene assigned.

heterolactic fermentation
- NAD + 6-Phospho-D-gluconate <-> NADH + CO2 + D-Ribulose5-phosphate in the cytosol. rxn11040 (EC 1.1.1.343, 1.1.1.44), encoded by 1590_._231_._peg_._1949 or 1590_._231_._peg_._2063.

ATP biosynthesis
- ADP [cytosol] + Phosphate [cytosol] + 4 H+ [extracellular] <-> H2O [cytosol] + ATP [cytosol] + 3 H+ [cytosol]. F(1)-ATPase (EC 3.6.3.14, 7.1.2.2), encoded by 1590_._231_._peg_._1049 and 1590_._231_._peg_._1050 and 1590_._231_._peg_._1051 and 1590_._231_._peg_._1052.

D-Alanine metabolism
- L-Alanine <-> D-Alanine in the cytosol. alanine racemase (EC 5.1.1.1), encoded by 1590_._231_._peg_._1755 or 1590_._231_._peg_._1234.
- ATP + 2 D-Alanine -> ADP + Phosphate + H+ + Ala-Ala in the cytosol. D-AlanineD-Alanine ligase (ADP-forming) (EC 6.3.2.4), no gene assigned.

Citrate cycle (TCA cycle)
- L-Malate <-> H2O + Fumarate in the cytosol. (S)-malate hydro-lyase (fumarate-forming) (EC 4.2.1.2), encoded by 1590_._231_._peg_._768.

Lipopolysaccharide biosynthesis
- CTP + KDO -> PPi + H+ + CMP-KDO in the cytosol. CTP:3-deoxy-D-manno-octulosonate cytidylyltransferase (EC 2.7.7.38), encoded by 1590_._231_._peg_._791.

superpathway of methylglyoxal degradation
- D-Lactate + Ubiquinone-8 -> Pyruvate + Ubiquinol-8 in the cytosol. D-lactate dehydrogenase (EC 1.1.-.-, 1.1.2.4, 1.1.5.-), encoded by 1590_._231_._peg_._2254 or 1590_._231_._peg_._784.

aerobic respiration I (cytochrome c)
- NADH + H+ + Ubiquinone-8 -> NAD + Ubiquinol-8 in the cytosol. dihydronicotinamide adenine dinucleotide-coenzyme Q reductase (EC 1.6.5.2, 1.6.5.3, 1.6.5.9), encoded by 1590_._231_._peg_._1337.

dibenzothiophene desulfurization
- H2O + 2'-Hydroxybiphenyl-2-sulfinate <-> Sulfite + 2-Biphenylol in the cytosol. 2'-hydroxybiphenyl-2-sulfinate sulfohydrolase (EC 3.13.1.3), encoded by 1590_._231_._peg_._233 or 1590_._231_._peg_._248 or 1590_._231_._peg_._251.

lactose degradation II
- H2O + 3-Ketolactose <-> beta-D-Glucose + 3-Keto-beta-D-galactose in the cytosol. 3-Ketolactose galactohydrolase (EC 3.2.1.23), encoded by 1590_._231_._peg_._3032.

Carotenoid biosynthesis
- Violaxanthin <-> Neoxanthin in the cytosol. violaxanthin-neoxanthin isomerase (epoxide-opening) (EC 5.3.99.9), encoded by 1590_._231_._peg_._2577 or 1590_._231_._peg_._882.
- 9'-cis-Neoxanthin <-> 9-cis-Violaxanthin in the cytosol. violaxanthin-neoxanthin isomerase (epoxide-opening) (EC 5.3.99.9), encoded by 1590_._231_._peg_._2577 or 1590_._231_._peg_._882.

Cyanoamino acid metabolism
- (Z)-Phenylacetaldehyde oxime <-> H2O + Benzyl cyanide in the cytosol. (Z)-phenylacetaldehyde-oxime hydro-lyase (EC 4.99.1.7), encoded by 1590_._231_._peg_._1755.

ophiobolin F biosynthesis
- Isopentenyldiphosphate + Geranylgeranyl diphosphate -> PPi + H+ + pendp in the cytosol. geranylgeranyl-diphosphate:isopentenyl-diphosphate transtransferase (EC 2.5.1.81), encoded by (1590_._231_._peg_._1444 or 1590_._231_._peg_._751) or 1590_._231_._peg_._1443.

Metabolism of xenobiotics by cytochrome P450
- NADH + H+ + Chloral hydrate <-> H2O + NAD + Trichloroethanol in the cytosol. Trichloroethanol:NAD+ oxidoreductase (EC 1.1.1.1), encoded by 1590_._231_._peg_._1319 or 1590_._231_._peg_._1687 or 1590_._231_._peg_._383 or 1590_._231_._peg_._548 or 1590_._231_._peg_._625.

Ascorbate and aldarate metabolism
- Phosphate + H+ + GDP-L-galactose <-> GDP + L-Galactose 1-phosphate in the cytosol. rxn07493 (EC 2.7.7.-, 2.7.7.69), encoded by 1590_._231_._peg_._87.

Glycosphingolipid biosynthesis - ganglio series
- CMP-N-acetylneuraminate + GM3 <-> CMP + H+ + GD3 in the cytosol. CMP-N-acetylneuraminate:alpha-N-acetylneuraminyl-2,3-beta-D-galactoside alpha-2,8-N-acetylneuraminyltransferase (EC 2.4.99.8), encoded by 1590_._231_._peg_._1572.
- H2O + GM1 <-> Galactose + GM2 in the cytosol. D-Galactosyl-N-acetyl-D-galactosaminyl-(N-acetylneuraminyl)-D- galactosyl-D-glucosylceramide galactohydrolase (EC 3.2.1.23), encoded by 1590_._231_._peg_._3032.

Benzoate degradation
- H+ + 4-Carboxymuconolactone -> CO2 + 3-oxoadipate-enol-lactone in the cytosol. 4-Carboxymuconolactone carboxy-lyase (EC 4.1.1.44), encoded by 1590_._231_._peg_._2531 or 1590_._231_._peg_._365.
- H2O + NADP + CO2 + Quinol -> NADPH + O2 + 2 H+ + 4-Hydroxybenzoate in the cytosol. 4-hydroxybenzoate,NADPH:oxygen oxidoreductase (1-hydroxylating, decarboxylating) (EC 1.14.13.64), no gene assigned.

L-methionine salvage from L-homocysteine
- Homocysteine + S-Methyl-L-methionine <-> 2 L-Methionine + H+ in the cytosol. S-methylmethionine homocysteine transmethylase (EC 2.1.1.10), encoded by 1590_._231_._peg_._2836.

Zeatin biosynthesis
- ATP + DMAPP <-> PPi + H+ + Isopentenyl-ATP in the cytosol. 2-Isopentenyl-diphosphate:ATP delta2-isopentenyltransferase (EC 2.5.1.-, 2.5.1.112), encoded by 1590_._231_._peg_._2684.
- ADP + DMAPP <-> PPi + H+ + Isopentenyl-ADP in the cytosol. 2-Isopentenyl-diphosphate:ADP delta2-isopentenyltransferase (EC 2.5.1.-, 2.5.1.112), encoded by 1590_._231_._peg_._2684.

L-lysine biosynthesis V
- NADPH + H+ + N2-Acetyl-L-aminoadipyl-delta-phosphate -> NADP + Phosphate + N2-Acetyl-L-aminoadipate semialdehyde in the cytosol. rxn04658 (EC 1.2.1.-), encoded by 1590_._231_._peg_._2169.

Sesquiterpenoid and triterpenoid biosynthesis
- Farnesyldiphosphate <-> PPi + H+ + alpha-Farnesene in the cytosol. (2E,6E)-farnesyl-diphosphate lyase [(3E,6E)-alpha-farnesene-forming] (EC 4.2.3.46), encoded by 1590_._231_._peg_._804.

Drug metabolism - other enzymes
- PRPP + 5-FU <-> PPi + 5-Fluorouridine monophosphate in the cytosol. 5-fluorouridine monophosphate:diphosphate phospho-alpha-D-ribosyl-transferase (EC 2.4.2.10), encoded by 1590_._231_._peg_._459.
- H2O + H+ + 5'-Deoxy-5-fluorocytidine <-> NH3 + Doxifluridine in the cytosol. 5'-deoxy-5-fluorocytidine aminohydrolase (EC 3.5.4.5), encoded by 1590_._231_._peg_._1575.

Styrene degradation
- H2O + Acrylamide -> NH3 + Acrylate in the cytosol. AMID5 (EC 3.5.1.4), encoded by 1590_._231_._peg_._1821.

C5-Branched dibasic acid metabolism
- CO2 + 2-Oxobutyrate <-> H+ + Methyloxaloacetate in the cytosol. methyloxaloacetate carboxy-lyase (2-oxobutanoate-forming) (EC 4.1.1.3), encoded by 1590_._231_._peg_._610.

Tyrosine metabolism
- O2 + 2 p-hydroxyphenylpyruvate <-> 2 CO2 + 2 4-Hydroxyphenylacetate in the cytosol. 4-Hydroxyphenylpyruvate:oxygen oxidoreductase (decarboxylating) (EC 1.2.3.13), encoded by 1590_._231_._peg_._2234 or 1590_._231_._peg_._2236 or 1590_._231_._peg_._295 or 1590_._231_._peg_._297 or 1590_._231_._peg_._531.
- NAD + 3,4-Dihydroxyphenylethyleneglycol <-> NADH + H+ + 3,4-Dihydroxymandelaldehyde in the cytosol. 3,4-Dihydroxyphenylethyleneglycol:NAD+ oxidoreductase (EC 1.1.1.1), encoded by 1590_._231_._peg_._1319 or 1590_._231_._peg_._1687 or 1590_._231_._peg_._383 or 1590_._231_._peg_._548 or 1590_._231_._peg_._625.

sedoheptulose bisphosphate bypass
- ATP + Sedoheptulose7-phosphate <-> ADP + H+ + Sedoheptulose 1,7-bisphosphate in the cytosol. ATP:Sedoheptulose 7-phosphate 1-phosphotransferase (EC 2.7.1.11), encoded by 1590_._231_._peg_._65 or (1590_._231_._peg_._2374 or 1590_._231_._peg_._2812).

pentose phosphate pathway (oxidative branch) I
- NADP + D-glucose-6-phosphate <-> NADPH + H+ + 6-phospho-D-glucono-1-5-lactone in the cytosol. D-glucose-6-phosphate:NADP+ 1-oxidoreductase (EC 1.1.1.363, 1.1.1.49), encoded by 1590_._231_._peg_._492.

superpathway of pentose and pentitol degradation
- D-Arabinonate <-> H2O + 2-Dehydro-3-deoxy-D-xylonate in the cytosol. D-Arabinonate hydro-lyase (EC 4.2.1.5), encoded by 1590_._231_._peg_._205.

L-isoleucine degradation I
- NAD + CoA + 3MOP -> NADH + CO2 + 2-Methylbutyryl-CoA in the cytosol. (S)-3-methyl-2-oxopentanoate:NAD+ 2-oxidoreductase (CoA-methylbutanoylating) (EC 1.2.1.-, 1.2.1.25), no gene assigned.

L-leucine degradation I
- NAD + CoA + 4MOP -> NADH + CO2 + Isovaleryl-CoA in the cytosol. 4-methyl-2-oxopentanoate:NAD+ oxidoreductase (CoA-mehtylpropanoylating) (EC 1.2.1.25), no gene assigned.

superpathway of ergosterol biosynthesis I
- NADP + 2 PPi + H+ + Supraene -> NADPH + 2 Farnesyldiphosphate in the cytosol. Squalene synthase (EC 2.5.1.21), no gene assigned.

enterobacterial common antigen biosynthesis
- UDP-N-acetylglucosamine + Undecaprenylphosphate -> UMP + Undecaprenyl diphospho N-acetyl-glucosamine in the cytosol. UDP-N-acetyl-D-glucosamine:undecaprenyl-phosphate N-acetyl-D-glucosamine phosphotransferase (EC 2.7.8.33), no gene assigned.